Pantothenate and CoA biosynthesis in Komagataella pastoris
Subsystem of Pichia pastoris genome-scale metabolic model (pkocabas80/iPichia2), a genome-scale metabolic model of Komagataella pastoris. It holds 6 reactions and 4 genes.

reaction | equation | compartment | EC | gene rule | PMID
acyl carrier Protein synthase, mitochondrial | h2o + coa => 2 h+ + pantetheine 4'-phosphate + adenosine 3',5'-bisphosphate | mitochondria | - | - | -
CoA hydrolase (peroxisomal) | h2o + coa => 2 h+ + adenosine 3',5'-bisphosphate + pantetheine 4'-phosphate | peroxisome | 3, 3.6.1.- | COBRAProtein698 [PAS_chr3_0578] | -
dihydroxy-acid dehydratase (2,3-dihydroxy-3-methylbutanoate) | 2,3-dihydroxy-3-methylbutanoate => h2o + 3-methyl-2-oxobutanoate | mitochondria | 4.2.1.9 | COBRAProtein247 [PAS_chr1-4_0458] | -
phosphopantothenate-cysteine ligase | atp + l-cysteine + d-4'-phosphopantothenate => diphosphate + h+ + amp + n-((r)-4-phosphopantothenoyl)-l-cysteine | cytosol | 6.3.2.5 | COBRAProtein511 [PAS_chr2-2_0204] | -
[acyl-carrier-protein] phosphodiesterase | h2o + acyl carrier protein => h+ + apo-[acyl-carrier-protein] + pantetheine 4'-phosphate | cytosol | 3.1.4.14 | - | -
acyl-carrier protein synthase | coa + apo-[acyl-carrier-protein] => h+ + adenosine 3',5'-bisphosphate + acyl carrier protein | cytosol | 2.7.8.7 | COBRAProtein140 [PAS_chr1-3_0190] | -

Genes: COBRAProtein698, COBRAProtein140, COBRAProtein247, COBRAProtein511